One subsystem of SRR9222460.asm1 (Gibbons-Lab/2021_microbiome_course_data), a genome-scale metabolic model of an organism or community that the file does not name: 5 reactions and 4 genes.
The model file names no subsystems; reactions are grouped by the subsystem or pathway that their identifiers have in BiGG, VMH, KEGG or MetaCyc, so a group may be only a fragment of its pathway.

1. 3  nucleotidase  guanosine 3  phosphate, EC 3.1.3.6
   Guanosine 3 phosphate + H2O <-> Guanosine + Phosphate  (cytosol)
   Genes: k141_122_177

2. Deoxycytidine kinase, EC 2.7.1.145, 2.7.1.213, 2.7.1.74
   ATP + Deoxycytidine -> ADP + DCMP + H+  (cytosol)
   Genes: k141_68_3

3. Phosphoribosylformylglycinamidine synthase, EC 6.3.5.3
   ATP + N2-Formyl-N1-(5-phospho-D-ribosyl)glycinamide + L-Glutamine + H2O -> ADP + 2-(Formamido)-N1-(5-phospho-D-ribosyl)acetamidine + L-Glutamate + 2 H+ + Phosphate  (cytosol)
   Genes: k141_146_45

4. Phosphoribosylaminoimidazole synthetase, EC 6.3.3.1
   ATP + 2-(Formamido)-N1-(5-phospho-D-ribosyl)acetamidine -> ADP + 5-amino-1-(5-phospho-D-ribosyl)imidazole + H+ + Phosphate  (cytosol)
   Genes: k141_146_50

5. Uricase, EC 1.7.3.3
   2 H2O + O2 + Urate -> Allantoin + CO2 + Hydrogen peroxide  (cytosol)

Genes: k141_122_177, k141_68_3, k141_146_50, k141_146_45

Subsystem: Nucleotides and nucleic acids